Pinene, camphor and geraniol degradation - Acinetobacter baumannii ACICU
KEGG pathway abc00907
Organism: Acinetobacter baumannii ACICU (Prokaryotes > Bacteria > other Gammaproteobacteria > Acinetobacter)
The steps and any description are KEGG's general ones. This genome's genes are matched to them by orthology.
Class: Metabolism > Metabolism of terpenoids and polyketides

Reactions
  Geraniol => Geranial. Geraniol + NADP+ <=> Geranial + NADPH + H+ (R03581, EC 1.1.1.183). Catalysed by alcohol/geraniol dehydrogenase (NADP+): ACICU_03634.
  Geranoyl-CoA => 3-(4-Methylpent-3-en-1-yl)pent-2-enedioyl-CoA. ATP + Geranoyl-CoA + HCO3- <=> ADP + Orthophosphate + 3-(4-Methylpent-3-en-1-yl)pent-2-enedioyl-CoA (R03494, EC 6.4.1.5). Catalysed by geranyl-CoA carboxylase alpha subunit: ACICU_03204; geranyl-CoA carboxylase beta subunit: ACICU_03209.
  3-(4-Methylpent-3-en-1-yl)pent-2-enedioyl-CoA => 3-Hydroxy-3-(4-methylpent-3-en-1-yl)glutaryl-CoA. 3-Hydroxy-3-(4-methylpent-3-en-1-yl)glutaryl-CoA <=> 3-(4-Methylpent-3-en-1-yl)pent-2-enedioyl-CoA + H2O (R03493, EC 4.2.1.57). Catalysed by isohexenylglutaconyl-CoA hydratase: ACICU_03205.
  3-Hydroxy-3-(4-methylpent-3-en-1-yl)glutaryl-CoA => 7-Methyl-3-oxo-6-octenoyl-CoA. 3-Hydroxy-3-(4-methylpent-3-en-1-yl)glutaryl-CoA <=> 7-Methyl-3-oxo-6-octenoyl-CoA + Acetate (R08090, EC 4.1.3.4). Catalysed by hydroxymethylglutaryl-CoA lyase: ACICU_01407.
  7-Methyl-3-oxo-6-octenoyl-CoA => 5-Methylhex-4-enoyl-CoA. 7-Methyl-3-oxo-6-octenoyl-CoA + CoA <=> 5-Methylhex-4-enoyl-CoA + Acetyl-CoA (R08091, EC 2.3.1.16). Catalysed by acetyl-CoA acyltransferase: ACICU_00321.
  (2E)-5-Methylhexa-2,4-dienoyl-CoA => 3-Hydroxy-5-methylhex-4-enoyl-CoA. (2E)-5-Methylhexa-2,4-dienoyl-CoA + H2O <=> 3-Hydroxy-5-methylhex-4-enoyl-CoA (R08093, EC 4.2.1.17). Catalysed by enoyl-CoA hydratase: ACICU_01341, ACICU_00133, ACICU_01394; 3-hydroxyacyl-CoA dehydrogenase / enoyl-CoA hydratase / 3-hydroxybutyryl-CoA epimerase: ACICU_03101; 3-hydroxyacyl-CoA dehydrogenase / enoyl-CoA hydratase / 3-hydroxybutyryl-CoA epimerase / enoyl-CoA isomerase: ACICU_00322.
  3-Hydroxy-5-methylhex-4-enoyl-CoA => 5-Methyl-3-oxo-4-hexenoyl-CoA. 3-Hydroxy-5-methylhex-4-enoyl-CoA + NAD+ <=> 5-Methyl-3-oxo-4-hexenoyl-CoA + NADH + H+ (R08094, EC 1.1.1.35). Catalysed by 3-hydroxyacyl-CoA dehydrogenase / enoyl-CoA hydratase / 3-hydroxybutyryl-CoA epimerase: ACICU_03101; 3-hydroxyacyl-CoA dehydrogenase / enoyl-CoA hydratase / 3-hydroxybutyryl-CoA epimerase / enoyl-CoA isomerase: ACICU_00322.
  5-Methyl-3-oxo-4-hexenoyl-CoA => 3-Methylcrotonyl-CoA. 5-Methyl-3-oxo-4-hexenoyl-CoA + CoA <=> 3-Methylcrotonyl-CoA + Acetyl-CoA (R08095, EC 2.3.1.16). Catalysed by acetyl-CoA acyltransferase: ACICU_00321.
  cis-2-Methyl-5-isopropylhexa-2,5-dienoyl-CoA => 3-Hydroxy-2,6-dimethyl-5-methylene-heptanoyl-CoA. cis-2-Methyl-5-isopropylhexa-2,5-dienoyl-CoA + H2O <=> 3-Hydroxy-2,6-dimethyl-5-methylene-heptanoyl-CoA (R06411, EC 4.2.1.17). Catalysed by enoyl-CoA hydratase: ACICU_01341, ACICU_00133, ACICU_01394; 3-hydroxyacyl-CoA dehydrogenase / enoyl-CoA hydratase / 3-hydroxybutyryl-CoA epimerase: ACICU_03101; 3-hydroxyacyl-CoA dehydrogenase / enoyl-CoA hydratase / 3-hydroxybutyryl-CoA epimerase / enoyl-CoA isomerase: ACICU_00322.
  trans-2-Methyl-5-isopropylhexa-2,5-dienoyl-CoA => 3-Hydroxy-2,6-dimethyl-5-methylene-heptanoyl-CoA. trans-2-Methyl-5-isopropylhexa-2,5-dienoyl-CoA + H2O <=> 3-Hydroxy-2,6-dimethyl-5-methylene-heptanoyl-CoA (R06412, EC 4.2.1.17). Catalysed by enoyl-CoA hydratase: ACICU_01341, ACICU_00133, ACICU_01394; 3-hydroxyacyl-CoA dehydrogenase / enoyl-CoA hydratase / 3-hydroxybutyryl-CoA epimerase: ACICU_03101; 3-hydroxyacyl-CoA dehydrogenase / enoyl-CoA hydratase / 3-hydroxybutyryl-CoA epimerase / enoyl-CoA isomerase: ACICU_00322.
  Nerol => cis-Citral. Nerol + NADP+ <=> cis-Citral + NADPH + H+ (R08083, EC 1.1.1.183). Catalysed by alcohol/geraniol dehydrogenase (NADP+): ACICU_03634.
  Links (R)-(+)-Citronellal and Citronellate. (R)-(+)-Citronellal + NAD+ + H2O <=> Citronellate + NADH + H+ (R08087, EC 1.2.1.-). Catalysed by citronellol/citronellal dehydrogenase: ACICU_03210.
  Citronellate => Citronellyl-CoA. Citronellate + CoA + ATP <=> Citronellyl-CoA + AMP + Diphosphate (R08088, EC 6.2.1.-). Catalysed by citronellyl-CoA synthetase: ACICU_00409.
  Citronellyl-CoA => Geranoyl-CoA. Citronellyl-CoA + Acceptor <=> Geranoyl-CoA + Reduced acceptor (R08089, EC 1.3.99.-). Catalysed by citronellyl-CoA dehydrogenase: ACICU_03208.
  Links (S)-(-)-Citronellal and Citronellate. (S)-(-)-Citronellal + NAD+ + H2O <=> Citronellate + NADH + H+ (R08096, EC 1.2.1.-). Catalysed by citronellol/citronellal dehydrogenase: ACICU_03210.
  Links beta-Citronellol and (R)-(+)-Citronellal. beta-Citronellol + NAD+ <=> (R)-(+)-Citronellal + NADH + H+ (R10125, EC 1.1.1.-). Catalysed by citronellol/citronellal dehydrogenase: ACICU_03210.
  Links (-)-Citronellol and (S)-(-)-Citronellal. (-)-Citronellol + NAD+ <=> (S)-(-)-Citronellal + NADH + H+ (R10126, EC 1.1.1.-). Catalysed by citronellol/citronellal dehydrogenase: ACICU_03210.
